Path2Models BMID000000142392: Reactions with no subsystem
Organism: Borrelia burgdorferi (strain N40)
1 reaction.

reaction | equation | compartment | EC | gene rule | PMID
BIOMASS_REACTION | glycine + L-tyrosine zwitterion + L-aspartate(1-) + L-lysinium(1+) + L-threonine zwitterion + L-isoleucine zwitterion + L-leucine zwitterion + L-valine zwitterion + L-argininium(1+) + L-asparagine zwitterion + glutamate(1-) + L-glutamine zwitterion + L-proline + L-histidine zwitterion + L-alanine zwitterion + L-serine + L-cysteine zwitterion + L-methionine zwitterion + L-phenylalanine + L-tryptophan zwitterion + AMP + GMP(3-) + CMP + UMP(2-) + dAMP + dGMP(2-) + dCMP(2-) + dTMP + glycogen + ATP => ADP + phosphate + biomass | biomass | - | - | -